One subsystem of Path2Models BMID000000141979, a genome-scale metabolic model of Mycoplasma fermentans (strain M64): 1 reaction and 1 gene.
The model assigns no subsystems; reactions are grouped by the KEGG pathway of their KEGG reaction, so a group may be only a fragment of its pathway. Arrows are two-way because the pipeline did not curate directions.

1. L-Glutamine amidohydrolase, EC 1.4.1.13, 1.4.7.1, 3.5.1.2, 3.5.1.38, 4.3.3.6, 6.3.5.4, 6.3.5.5
   H2O + L-glutamine zwitterion <=> NH4(+) + L-glutamate  (intracellular)
   Genes: MetaCyc_GH8M_346_MONOMER

Subsystem: D-Glutamine and D-glutamate metabolism